Organism: Bacteroides xylanisolvens XB1A
Category: Metabolite Pathway / Metabolic
Propagated by homology from SMP0002075

Description:
The degradation of deoxycytidine starts with deoxycytidine being introduced into the cytosol through either a nupG or nupC symporter. Once inside, it can can be degrade through water,a hydrogen ion and a deoxycytidien deaminsa resultin in the release of a ammonium and a a deoxyuridine. The deoxyuridine is then degraded through a uracil phosphorylase resulting in the release of a deoxyribose 1-phosphate and a uracil. The degradation of thymidine starts with thymidine being introduced into the cytosol through either a nupG or nupC symporter. Thymidine is then degrades through a phosphorylase resulting in the release of a thymine and a deoxyribose 1-phosphate.

Pathway: Pyrimidine Deoxyribonucleosides Degradation (SMP0498141)